Folate biosynthesis in Francisella tularensis subsp. novicida PA10-7858
Subsystem of 1386968.3 (emmamglass/PATHGENN), a genome-scale metabolic model of Francisella tularensis subsp. novicida PA10-7858. It holds 13 reactions and 10 genes.
The model file names no subsystems; reactions are grouped by the subsystem or pathway that their identifiers have in BiGG, VMH, KEGG or MetaCyc, so a group may be only a fragment of its pathway.
The model names genes by KEGG entries, such as fna:OOM_1502. These are probably homologs, not this organism's own genes.

1. Aminodeoxychorismate Synthase, EC 2.6.1.85
   L-Glutamine + Chorismate <-> L-Glutamate + ADC  (cytosol)
   Genes: fna:OOM_1502 or ftn:FTN_0822

2. 7,8-dihydrofolate synthetase, EC 6.3.2.12, 6.3.2.17
   Dihydropteroate + ATP + L-Glutamate -> Dihydrofolate + ADP + Phosphate + H+  (cytosol)
   Genes: ftd:AS84_434 or cwo:Cwoe_2653

3. Aminodeoxychorismate Lyase, EC 4.1.3.38
   ADC -> ABEE + Pyruvate + H+  (cytosol)
   Genes: fna:OOM_1502 or ftn:FTN_0822

4. (2-amino-4-hydroxy-7,8-dihydropteridin-6-yl)methyl-diphosphate:4-aminobenzoate 2-amino-4-hydroxydihydropteridine-6-methenyltransferase, EC 2.5.1.15
   ABEE + 2-Amino-4-hydroxy-6-hydroxymethyl-7-8-dihydropteridinediphosphate -> PPi + Dihydropteroate  (cytosol)
   Genes: fcf:FNFX1_0828

5. 2-Amino-4-hydroxy-6-hydroxymethyl-7,8-dihydropteridine:4-, EC 2.5.1.15
   ABEE + 6-hydroxymethyl dihydropterin <-> H2O + Dihydropteroate  (cytosol)
   Genes: fcf:FNFX1_0828

6. Gtp 8,9-Hydrolase, EC 3.5.4.16
   H2O + GTP -> Formamidopyrimidine nucleoside triphosphate + H+  (cytosol)
   Genes: fcf:FNFX1_0839 or fva:FV113G1_34140

7. Formamidopyrimidine Nucleoside Triphosphate Amidohydrolase, EC 3.5.4.16
   H2O + Formamidopyrimidine nucleoside triphosphate <-> 2,5-Diaminopyrimidine nucleoside triphosphate + Formate + H+  (cytosol)
   Genes: fcf:FNFX1_0839 or fva:FV113G1_34140

8. 2,5-Diaminopyrimidine Nucleoside Triphosphate Mutase, EC 3.5.4.16
   2,5-Diaminopyrimidine nucleoside triphosphate <-> 2,5-Diamino-6-(5'-triphosphoryl-3',4'-trihydroxy-2'-oxopentyl)- amino-4-oxopyrimidine  (cytosol)
   Genes: fcf:FNFX1_0839 or fva:FV113G1_34140

9. 2-Amino-4-Hydroxy-6-(Erythro-1,2,3-Trihydroxypropyl) Dihydropteridine Triphosphate Hydrolase, EC 3.5.4.16
   2,5-Diamino-6-(5'-triphosphoryl-3',4'-trihydroxy-2'-oxopentyl)- amino-4-oxopyrimidine -> H2O + 7,8-Dihydroneopterin 3'-triphosphate  (cytosol)
   Genes: fcf:FNFX1_0839 or fva:FV113G1_34140

10. 2-Amino-4-Hydroxy-6-(Erythro-1,2,3-Trihydroxypropyl) Dihydropteridine Triphosphate Phosphohydrolase (Alkaline Optimum), EC 3.1.3.1
   7,8-Dihydroneopterin 3'-triphosphate + 3 H2O -> Dihydroneopterin + 3 Phosphate + 2 H+  (cytosol)
   Genes: dsl:Dacsa_0724

11. Dihydroneopterin Aldolase, EC 4.1.2.25
   Dihydroneopterin <-> Glycolaldehyde + 6-hydroxymethyl dihydropterin  (cytosol)
   Genes: ftn:FTN_0820

12. 2-amino-4-hydroxy-6-hydroxymethyldihydropteridine diphosphokinase, EC 2.7.6.3
   6-hydroxymethyl dihydropterin + ATP <-> 2-Amino-4-hydroxy-6-hydroxymethyl-7-8-dihydropteridinediphosphate + AMP + 2 H+  (cytosol)
   Genes: fcf:FNFX1_0828

13. Molybdenum Cofactor Biosynthesis Protein 1, EC 4.1.99.18
   H2O + GTP -> 8-amino-2,12,12-trihydroxy-4,4a,5a,6,9,10,11,11a,12,12a-decahydro-[1,3,2]dioxaphosphinino[4',5':5,6]pyrano[3,2-g]pteridine 2-oxide + PPi + H+  (cytosol)
   Genes: mpz:Marpi_1498

Genes: fna:OOM_1502, ftn:FTN_0822, ftd:AS84_434, cwo:Cwoe_2653, fcf:FNFX1_0828, dsl:Dacsa_0724, fcf:FNFX1_0839, fva:FV113G1_34140, ftn:FTN_0820, mpz:Marpi_1498